SRR9206286.asm1 (Gibbons-Lab/2021_microbiome_course_data), a genome-scale metabolic model of an organism or community that the file does not name: subsystems with one or two reactions
The model file names no subsystems; reactions are grouped by the subsystem or pathway that their identifiers have in BiGG, VMH, KEGG or MetaCyc, so a group may be only a fragment of its pathway.

Alternate Carbon
1. 1,3-propanediol dehydrogenase
   H+ + L-Lactaldehyde + NADPH <=> 1,3-Propanediol + NADP+  (cytosol)
   Genes: k141_21_50

Pantothenate and CoA biosynthesis
1. 2-dehydropantoate formaldehyde-lyase (3-methyl-2-oxobutanoate-forming), EC 2.1.2.11, 4.1.2.12
   2-Dehydropantoate <=> 3-Methyl-2-oxobutanoate + Formaldehyde  (cytosol)
   Genes: k141_104_57
2. Pantoate---beta-alanine ligase, EC 6.3.2.1
   Beta-Alanine + ATP + (R)-Pantoate => AMP + H+ + (R)-Pantothenate + Diphosphate  (cytosol)
   Genes: k141_190_33

Ubiquinone and other terpenoid-quinone biosynthesis
1. 2 succinyl 6 hydroxy 2 4 cyclohexadiene 1 carboxylate synthase, EC 2.2.1.9, 2.5.1.64, 4.1.1.71, 4.1.3.-, 4.2.99.20
   2-Oxoglutarate + H+ + Isochorismate <=> 2-Succinyl-6-hydroxy-2,4-cyclohexadiene-1-carboxylate + CO2 + Pyruvate  (cytosol)
   Genes: k141_176_14
2. R05611
   All-trans-Heptaprenyl diphosphate + Isopentenyl diphosphate => All-trans-Octaprenyl diphosphate + Diphosphate  (cytosol)
   Genes: k141_13_6

Benzoate degradation
1. 3-oxoadipyl-CoA thiolase, EC 2.3.1.16, 2.3.1.174
   CoA + 3-Oxoadipyl-CoA => Acetyl-CoA + Succinyl-CoA  (cytosol)
2. 4 carboxymuconolactone decarboxylase, EC 4.1.1.44
   4-Carboxymuconolactone + H+ => 5-Oxo-4,5-dihydrofuran-2-acetate + CO2  (cytosol)
   Genes: k141_72_117

Alternate Carbon, Butanediol Metabolism
1. Acetoin dehydrogenase
   R Acetoin + CoA + NAD+ => Acetaldehyde + Acetyl-CoA + H+ + NADH  (cytosol)
   Genes: k141_145_30 and k141_227_20

aminophosphonate metabolism
1. 2 aminoethylphosphonate pyruvate transaminase, EC 2.6.1.37
   2-Aminoethylphosphonate + Pyruvate => Phosphonoacetaldehyde + L-Alanine + H+  (cytosol)
   Genes: k141_38_60
2. Phosphonoacetaldehyde hydrolase, EC 3.11.1.1
   Phosphonoacetaldehyde + H2O => Acetaldehyde + Phosphate  (cytosol)
   Genes: k141_243_98

Coenzymes and prosthetic groups
1. 4 amino 5 hydroxymethyl 2 methylpyrimidine synthetase
   5-amino-1-(5-phospho-D-ribosyl)imidazole + H2O => 4-Amino-5-hydroxymethyl-2-methylpyrimidine + Glycolaldehyde + 0.5 O2 + Phosphate  (cytosol)
   Genes: k141_104_6
2. Biotin synthase, EC 2.8.1.6
   Dethiobiotin + 2 Sulfur => Biotin + Hydrogen sulfide  (cytosol)
   Genes: k141_72_68

Amino acid metabolism: Cysteine and Methionine metabolism
1. O-aceytlhomoserine thiol lyase
   O Acetyl L homoserine + Hydrogen sulfide => Acetate + L-Homocysteine + H+  (cytosol)
   Genes: k141_193_22

Purine metabolism (De novo)
1. Phosphoribosylaminoimidazole carboxylase  ATP dependent
   5-amino-1-(5-phospho-D-ribosyl)imidazole + ATP + CO2 + H2O => 5-amino-1-(5-phospho-D-ribosyl)imidazole-4-carboxylate + ADP + 2 H+ + Phosphate  (cytosol)
   Genes: k141_54_3
2. Phosphoribosylamine---glycine ligase, EC 6.3.4.13
   ATP + Glycine + 5-Phospho-beta-D-ribosylamine <=> ADP + N1-(5-Phospho-D-ribosyl)glycinamide + H+ + Phosphate  (cytosol)
   Genes: k141_74_5

IMP Biosynthesis
1. Phosphoribosylaminoimidazole carboxylase, EC 4.1.1.21
   5-amino-1-(5-phospho-D-ribosyl)imidazole + CO2 <=> 5-amino-1-(5-phospho-D-ribosyl)imidazole-4-carboxylate + H+  (cytosol)
   Genes: k141_54_3 or (k141_104_63 and k141_54_3)

Glycerolipid metabolism
1. Alcohol dehydrogenase  glycerol  NADP, EC 1.1.1.2, 1.1.1.21, 1.1.1.372, 1.1.1.72
   D-Glyceraldehyde + H+ + NADPH <=> Glycerol + NADP+  (cytosol)
   Genes: k141_30_22 or k141_72_128

beta-Alanine metabolism
1. Nalpha-(beta-alanyl)-L-histidine hydrolase IR
   L-Carnosine + H2O => Beta-Alanine + L-Histidine  (cytosol)
   Genes: k141_181_44 or k141_35_41
2. B alanine pyruvate aminotransferase, EC 2.6.1.18
   Beta-Alanine + Pyruvate <=> L-Alanine + Malonate semialdehyde  (cytosol)
   Genes: k141_72_68

Alanine, aspartate and glutamate metabolism
1. Aspartate 4-decarboxylase, EC 4.1.1.12
   L-Aspartate + H+ => L-Alanine + CO2  (cytosol)
   Genes: k141_104_94

Cell Envelope Biosynthesis, Cellulose Metabolism
1. Beta glucosidase  periplasmic
   Cellobiose + H2O => 2 D-Glucose  (periplasm)
   Genes: k141_62_67

ROS Detoxification
1. Catalase, EC 1.11.1.21, 1.11.1.6
   2 Hydrogen peroxide => 2 H2O + O2  (cytosol)
   Genes: k141_152_11
2. Superoxide dismutase, EC 1.15.1.1
   2 H+ + 2 Superoxide anion => Hydrogen peroxide + O2  (cytosol)
   Genes: k141_104_11

Other function
1. Choline dehydrogenase  FAD dependent, EC 1.1.99.1
   Choline + FAD => Betaine aldehyde + FADH2  (cytosol)
   Genes: k141_30_22

Alternate Carbon and Nitrogen source, D Amino acids Metabolism
1. D Amino acid dehydrogenase  D met
   FAD + H2O + D-Methionine => 2-keto-4-methylthiobutyrate + FADH2 + Ammonium  (cytosol)

Pyrimidine Biosynthesis
1. Dihydoorotic acid dehydrogenase, EC 1.3.1.14
   NADH + Orotate + H+ => (S)-Dihydroorotate + NAD+  (cytosol)
   Genes: k141_89_124

Alternate Carbon, Ascorbate and Aldarate Metabolism
1. 2 5 diketo D gluconate reductase
   2,5-diketo-D-gluconate + H+ + NADPH => 2-Dehydro-D-gluconate + NADP+  (cytosol)
   Genes: k141_72_128

Pyrimidine catabolism
1. Dihydrouracil dehydrogenase (NADP), EC 1.3.1.2
   5,6-dihydrouracil + NADP+ <=> H+ + NADPH + Uracil  (cytosol)
   Genes: k141_89_124 or (k141_190_35 and k141_89_124)

Methionine Salvage
1. Enolase-phosphatase E1, EC 3.1.3.77
   2,3-diketo-5-methylthio-1-phosphopentane + H2O => 1,2-Dihydroxy-5-(methylthio)pent-1-en-3-one + Phosphate  (cytosol)

Methane metabolism
1. Formate dehydrogenase, EC 1.2.1.2
   Formate + NAD+ => CO2 + NADH  (cytosol)
   Genes: k141_158_31 or k141_187_62

Phosphate and sulfur
1. FMN dependent monooxygenase  taurine
   Flavin mononucleotide reduced C17H21N4O9P + O2 + Taurine => Aminoacetaldehyde C2H5NO + FMN C17H19N4O9P + H2O + H+ + Sulfite  (cytosol)

Photosynthesis
1. Ferredoxin---NADP+ reductase, EC 1.18.1.2
   2 Reduced ferredoxin + H+ + NADP+ <=> 2 Oxidized ferredoxin + NADPH  (cytosol)
   Genes: k141_21_31
2. Mehler reaction, EC 1.6.3.2
   H+ + NADPH + 0.5 O2 => H2O + NADP+  (cytosol)
   Genes: k141_182_12

Cholesterol metabolism
1. Farnesyltranstransferase, EC 2.5.1.29
   Farnesyl diphosphate + Isopentenyl diphosphate => Geranylgeranyl diphosphate + Diphosphate  (cytosol)
   Genes: k141_13_6 or k141_232_26 or k141_243_31

Lysine degradation
1. GCDH
   Glutaryl-CoA mitochondria <=> Crotonoyl-CoA + CO2 + H+  (cytosol)

Glucan Metabolism
1. Glucan hydrolysis by beta-1,4- and beta-1,3 glucosidase
   Beta-1,3/1,4-glucan (Barley, n=4, Glc beta1->3,4 Glc) + 3 H2O => 4 D-Glucose  (cytosol)
   Genes: k141_158_1 or k141_216_84 or k141_246_72
2. Glucan hydrolysis by beta-1,4- and beta-1,3 glucosidase
   Beta-1,3/1,4-glucan (Barley, n=6, Glc beta1->3,4 Glc) + 5 H2O => 6 D-Glucose  (cytosol)
   Genes: k141_158_1 or k141_216_84 or k141_246_72

Photorespiration/Glyoxylate Degredation
1. Gylcine dehydrogenase (deamidating)
   Glyoxylate + H+ + NADH + Ammonium => Glycine + H2O + NAD+  (cytosol)
   Genes: k141_219_42

Calvin cycle/Pentose phosphate pathway
1. Glyoxalase I; Ni-dependent, EC 4.4.1.5
   (R)-S-Lactoylglutathione <=> Reduced glutathione + Methylglyoxal  (cytosol)
   Genes: k141_219_68

Glutathione metabolism
1. Glutathione peridoxase, EC 1.11.1.9
   2 Reduced glutathione + Hydrogen peroxide => Oxidized glutathione + 2 H2O  (cytosol)
   Genes: k141_216_71 or k141_92_110

Hydrogen production
1. Bidirectional [NiFe] Hydrogenase, EC 1.12.1.3, 1.12.1.5
   H+ + NADPH <=> Hydrogen + NADP+  (cytosol)
   Genes: k141_158_29 and k141_158_31

Nitrite metabolism
1. Hydroxylamine reductase, EC 1.7.1.10, 1.7.99.1
   2 H+ + Hydroxylamine + NADH <=> H2O + NAD+ + Ammonium  (cytosol)
   Genes: k141_104_46
2. NTRARz
   Nitrate + Reduced thioredoxin => H2O + Nitrite + Oxidized thioredoxin  (cytosol)
   Genes: k141_216_71

Teichoic acid biosynthesis
1. Trans-hexaprenyltranstransferase, EC 2.5.1.-
   All trans Hexaprenyl diphosphate + Isopentenyl diphosphate => All-trans-Heptaprenyl diphosphate + Diphosphate  (cytosol)
   Genes: k141_13_6

Tyrosine metabolism
1. 2-hydroxyhepta-2,4-diene-1,7-dioate isomerase
   2-Hydroxyhepta-2-4-dienedioate <=> 2-Oxohept-3-ene-1,7-dioate  (cytosol)
   Genes: k141_92_25
2. 2-oxo-hept-3-ene-1,7-dioate hydratase, EC 4.2.1.-
   2-Oxohept-3-ene-1,7-dioate + H2O => 2,4-Dihydroxyhept-2-enedioate  (cytosol)

Sulfite metabolism
1. 3-Mercaptopyruvate:Cyanide Sulfurtransferase
   Mercaptopyruvate + Sulfite => Pyruvate + Thiosulfate  (cytosol)

Aromatic Compounds Degradation, Toluene Pathway
1. 4-hydroxy-2-oxopentanoate aldolase(p-xylene), EC 4.1.2.n4, 4.1.3.39, 4.1.3.43
   4-Hydroxy-2-oxohexanoic acid => Propanal + Pyruvate  (cytosol)

Citrate cycle (TCA cycle)
1. Isocitrate dehydrogenase (NAD), EC 1.1.1.286, 1.1.1.41
   Isocitrate + NAD+ <=> 2-Oxoglutarate + CO2 + NADH  (cytosol)
   Genes: k141_243_43

Fatty acid elongation
1. B-ketoacyl synthetase (palmitate, n-C16:0), EC 2.3.1.41, 2.3.1.85
   Acetyl-CoA + 20 H+ + 7 Malonyl CoA + 14 NADPH => 7 CO2 + 8 CoA + 6 H2O + Hexadecanoate (n-C16:0) + 14 NADP+  (cytosol)
   Genes: (k141_195_60 and k141_85_3) or (k141_195_60 and k141_30_26 and k141_89_287) or (k141_195_60 and k141_233_133 and k141_30_26 and k141_85_3 and k141_89_287)

Channel-type facilitator
1. Potassium transport out via proton antiport
   H+ [extracellular space] + Potassium [cytosol] => H+ [cytosol] + Potassium [extracellular space]
   Genes: k141_24_6
2. Cation Diffusion Facilitator (Cdf) Tcdb:2.A.4.2.3
   Zinc [extracellular space] => Zinc [cytosol]
   Genes: k141_134_38 or k141_162_19 or k141_195_2

L-alpha-aminoadipic acid (L-AAA) biosynthesis
1. R00457
   2-Oxoglutarate + L-Lysine <=> L 2 Aminoadipate 6 semialdehyde + L-Glutamate  (cytosol)

Laminarine Metabolism
1. Laminaribiase
   H2O + Laminaribiose => 2 D-Glucose  (cytosol)
   Genes: k141_158_1 or k141_246_72

Membrane Metabolism
1. MCBTS3
   ATP + (R)-3-Hydroxybutanoate + 2 L-Lysine + 2 NADP+ + 3.5 O2 + Octanoyl-CoA (n-C8:0CoA) + Salicylate + L-Serine => ADP + Carboxymycobactin T (R=8 carbon, final carbon is carboxyl group) + CO2 + CoA + 5 H2O + 2 H+ + 2 NADPH + Phosphate  (cytosol)
   Genes: k141_89_287

Cofactor and Prosthetic Group Biosynthesis, Terpenoid backbone biosynthesis
1. 2-C-methyl-D-erythritol 4-phosphate cytidylyltransferase
   2-C-methyl-D-erythritol 4-phosphate + CTP + H+ => 4-(cytidine 5'-diphospho)-2-C-methyl-D-erythritol + Diphosphate  (cytosol)
   Genes: k141_92_63

Cell Wall/Membrane/Envelope Metabolism
1. Myo-inositol 1-phosphatase
   H2O + 1D-myo-Inositol 1-phosphate => Myo-Inositol + Phosphate  (cytosol)
   Genes: k141_3_26
2. UDP-N-acetylglucosamine 1-carboxyvinyltransferase
   Phosphoenolpyruvate + UDP-N-acetyl-D-glucosamine => Phosphate + UDP-N-acetyl-3-O-(1-carboxyvinyl)-D-glucosamine  (cytosol)
   Genes: k141_152_46

Cofactor biosynthesis: Folate biosynthesis
1. 5, 10 methylenetetrahydrofolate reductase NADPH, EC 1.5.1.20
   2 H+ + 5,10-Methylenetetrahydrofolate + NADPH => 5-Methyltetrahydrofolate + NADP+  (cytosol)
   Genes: k141_158_85 or k141_186_25

Respiratory chain
1. NDH 1
   3 H+ [cytosol] + Menaquinone 6 [cytosol] + NADPH [cytosol] => 2 H+ [extracellular space] + Menaquinol 6 [cytosol] + NADP+ [cytosol]
   Genes: k141_158_30 and k141_24_10 and k141_24_12 and k141_24_13 and k141_24_4 and k141_24_6

Other
1. Ammomnium proton dissociation
   H+ + Ammonia <=> Ammonium  (cytosol)
   Genes: none (spontaneous)

Biomass and maintenance functions
1. Nucleoside-triphosphatase (ATP), EC 3.6.1.15, 3.6.1.3, 3.6.1.5, 3.6.1.8, 3.6.3.1, 3.6.3.10, 3.6.3.11, 3.6.3.12, 3.6.3.14, 3.6.3.15, 3.6.3.16, 3.6.3.17, 3.6.3.18, 3.6.3.19, 3.6.3.2, 3.6.3.20, 3.6.3.21, 3.6.3.22, 3.6.3.23, 3.6.3.24, 3.6.3.25, 3.6.3.26, 3.6.3.27, 3.6.3.28, 3.6.3.29, 3.6.3.3, 3.6.3.30, 3.6.3.31, 3.6.3.32, 3.6.3.33, 3.6.3.34, 3.6.3.35, 3.6.3.36, 3.6.3.37, 3.6.3.38, 3.6.3.39, 3.6.3.4, 3.6.3.40, 3.6.3.41, 3.6.3.42, 3.6.3.43, 3.6.3.44, 3.6.3.46, 3.6.3.47, 3.6.3.48, 3.6.3.49, 3.6.3.5, 3.6.3.50, 3.6.3.51, 3.6.3.52, 3.6.3.53, 3.6.3.54, 3.6.3.6, 3.6.3.7, 3.6.3.8, 3.6.3.9, 3.6.4.1, 3.6.4.10, 3.6.4.11, 3.6.4.12, 3.6.4.13, 3.6.4.2, 3.6.4.3, 3.6.4.4, 3.6.4.5, 3.6.4.6, 3.6.4.7, 3.6.4.8, 3.6.4.9
   ATP + H2O => ADP + H+ + Phosphate  (cytosol)
   Genes: k141_208_55 or k141_233_56
2. ATP maintenance requirement, EC 3.6.1.15, 3.6.1.3, 3.6.1.5
   ATP + H2O => ADP + H+ + Phosphate  (cytosol)

Aromatic Acid Breakdown
1. OPET decarboxylase
   5-Carboxy-2-oxohept-3-enedioate + H+ => 2-Hydroxyhepta-2-4-dienedioate + CO2  (cytosol)
   Genes: k141_92_25

Gluconeogenesis
1. Pyruvate dehydrogenase (lipoamide), EC 1.2.4.1
   H+ + Lipoamide + Pyruvate => S-Acetyldihydrolipoamide + CO2  (cytosol)
   Genes: k141_145_29
2. Pyruvate dehydrogenase (dihydrolipoamide) reversible, EC 2.3.1.12, 2.3.1.168
   S-Acetyldihydrolipoamide + CoA <=> Acetyl-CoA + Dihydrolipoamide  (cytosol)
   Genes: k141_145_29

Phenylalanine metabolism
1. Phenethylamine oxidase, EC 1.4.3.21, 1.4.3.22, 1.4.3.4, 1.4.3.6
   H2O + O2 + Phenethylamine => Hydrogen peroxide + Ammonium + Phenylacetaldehyde  (cytosol)

Aromatic Compounds Degradation, Phenylacetyl CoA Catabolom
1. Phenethylamine pqq  oxidoreductase  deaminating
   H2O + Phenethylamine + Pyrroloquinoline-quinone => Ammonium + Phenylacetaldehyde + Reduced pyrroloquinoline-quinone  (periplasm)

Inorganic polyphosphates metabolism
1. Polyphosphate utilization  GDP dependent
   47 GDP + Polyphosphate 50 => 47 GTP + Inorganic triphosphate  (cytosol)
   Genes: k141_129_5
2. Polyphosphate kinase  PolyP synthesis
   47 ATP + Inorganic triphosphate <=> 47 ADP + Polyphosphate 50  (cytosol)
   Genes: k141_129_5

CoA Biosynthesis
1. 4'-Phosphopantothenate:L-cysteine ligase, EC 6.3.2.5
   D-4'-Phosphopantothenate + ATP + L-Cysteine => N-((R)-4-Phosphopantothenoyl)-L-cysteine + AMP + H+ + Diphosphate  (cytosol)
   Genes: k141_72_149

Translation
1. Pseudouridylate synthase
   Alpha-D-Ribose 5-phosphate + Uracil => H2O + Pseudouridine 5 phosphate  (cytosol)
   Genes: k141_232_40

Vitamin B6 metabolism
1. Pyridoxine oxidase, EC 1.1.3.12, 1.4.3.5
   O2 + Pyridoxine => Hydrogen peroxide + Pyridoxal  (cytosol)
   Genes: k141_219_65

Pyridoxine Metabolism
1. Pyridoxal oxidase, EC 1.4.3.5
   2 Hydrogen peroxide + Pyridoxamine => 2 H2O + Ammonium + 0.5 O2 + Pyridoxal  (cytosol)
   Genes: k141_219_65

Raffinose Metabolism
1. Raffinose hydrolyzing enzyme, EC 3.2.1.26
   H2O + Raffinose => D-Fructose + Melibiose  (cytosol)
   Genes: k141_10_14 or k141_73_5

Glycogen and sucrose metabolism
1. Sucrose phosphate synthase, EC 2.4.1.14
   D-Fructose 6-phosphate + UDPglucose => H+ + Sucrose 6-phosphate + UDP  (cytosol)
   Genes: k141_187_92

FUM transport
1. Succinate:fumarate antiporter
   Fumarate [extracellular space] + Succinate [cytosol] <=> Fumarate [cytosol] + Succinate [extracellular space]
   Genes: k141_128_7

Thiamin Biosynthesis
1. THZSN
   L-Cysteine + 1-deoxy-D-xylulose + L-Tyrosine => 4-Hydroxy-benzyl alcohol + 4-Methyl-5-(2-hydroxyethyl)-thiazole + CO2 + H2O + 2 H+ + Ammonium + Pyruvate  (cytosol)
   Genes: k141_104_4

Tryptophan metabolism
1. Tryptophan transaminase, EC 2.6.1.27
   2-Oxoglutarate + L-Tryptophan <=> L-Glutamate + Indolepyruvate  (cytosol)
   Genes: k141_104_94 or k141_195_42 or k141_72_33 or k141_82_11 or k141_92_75

Aminosugar metabolism
1. UDP-N-acetyl-D-glucosamine 2-epimerase (Hydrolysis), EC 3.2.1.183, 5.1.3.14, 5.1.3.7
   H2O + UDP-N-acetyl-D-glucosamine <=> N-Acetyl-D-mannosamine + H+ + UDP  (cytosol)
   Genes: k141_152_103 or k141_160_20 or k141_187_116 or k141_187_14 or k141_55_4
2. UDP-N-acetylglucosamine 4-epimerase, EC 5.1.3.2, 5.1.3.7
   UDP-N-acetyl-D-glucosamine <=> UDP-N-acetyl-D-galactosamine  (cytosol)
   Genes: k141_187_14 or k141_230_66